Amino sugar and nucleotide sugar metabolism in Salmonella enterica subsp. enterica serovar Typhi str. Ty2
Subsystem of Path2Models BMID000000140268, a genome-scale metabolic model of Salmonella enterica subsp. enterica serovar Typhi str. Ty2. It holds 54 reactions and 80 genes.
The model assigns no subsystems; reactions are grouped by the KEGG pathway of their KEGG reaction, so a group may be only a fragment of its pathway. Arrows are two-way because the pipeline did not curate directions.

1. GDP-L-fucose:NADP+ 4-oxidoreductase (3,5-epimerizing) (MNXR2597_i), EC 1.1.1.271
   H(+) + GDP-4-dehydro-6-deoxy-alpha-D-mannose(2-) + NADPH <-> GDP-beta-L-fucose(2-) + NADP(+)  (intracellular)
   Genes: t0765

2. UDP-N-acetylmuramate:NADP+ oxidoreductase (MNXR55988_i), EC 1.1.1.158
   H(+) + UDP-N-acetyl-3-O-(1-carboxylatovinyl)-alpha-D-glucosamine + NADPH <-> NADP(+) + UDP-N-acetyl-alpha-D-muramate  (intracellular)
   Genes: t3489 or MetaCyc_GH9O_5114_MONOMER

3. R04265 (MNXR59620_i), EC 1.1.1.342
   H(+) + CDP-4-dehydro-3,6-dideoxy-D-glucose(2-) + NADPH <-> NADP(+) + CDP-3,6-dideoxy-D-glucose(2-)  (intracellular)
   Genes: t0783

4. CDP-3,6-dideoxy-D-glucose 2-epimerase (MNXR26473_i), EC 5.1.3.10
   CDP-3,6-dideoxy-D-mannose(2-) <-> CDP-3,6-dideoxy-D-glucose(2-)  (intracellular)
   Genes: t0784

5. CDP-4-dehydro-3,6-dideoxy-D-glucose:NADP+ 3-oxydoreductase (MNXR15327_i), EC 1.17.1.1
   H(+) + CDP-4-dehydro-6-deoxy-D-glucose(2-) + NADPH <-> CDP-4-dehydro-3,6-dideoxy-D-glucose(2-) + H2O + NADP(+)  (intracellular)
   Genes: t0779 or t0782

6. CDP-4-dehydro-3,6-dideoxy-D-glucose:NAD+ 3-oxydoreductase (MNXR15326_i), EC 1.17.1.1
   H(+) + NADH(2-) + CDP-4-dehydro-6-deoxy-D-glucose(2-) <-> CDP-4-dehydro-3,6-dideoxy-D-glucose(2-) + H2O + NAD(+)  (intracellular)
   Genes: t0779 or t0782

7. UDP-glucose:NAD+ 6-oxidoreductase (MNXR24865_i), EC 1.1.1.22
   H2O + UDP-D-glucose(2-) + 2 NAD(+) <-> 3 H(+) + 2 NADH(2-) + UDP-alpha-D-glucuronate(3-)  (intracellular)
   Genes: t0793

8. UDP-N-acetyl-D-mannosamine:NAD+ 1-oxidoreductase (MNXR55975_i), EC 1.1.1.336
   H2O + 2 NAD(+) + UDP-N-acetyl-alpha-D-mannosamine <-> 3 H(+) + 2 NADH(2-) + UDP-N-acetyl-alpha-D-mannosaminouronate  (intracellular)
   Genes: t3376

9. UDP-N-acetylmuramate:NADP+ oxidoreductase (MNXR56251_i), EC 1.1.1.158
   H(+) + NADH(2-) + UDP-N-acetyl-3-O-(1-carboxylatovinyl)-alpha-D-glucosamine <-> UDP-N-acetyl-alpha-D-muramate + NAD(+)  (intracellular)
   Genes: t3489

10. R06894 (MNXR60312_i), EC 1.1.1.-
   H2O + 2 NAD(+) + UDP-N-acetyl-alpha-D-galactosamine <-> 2 H(+) + H(+) + 2 NADH(2-) + UDP-N-2-acetamido-2-deoxy-alpha-D-glucuronate  (intracellular)
   Genes: t4352

11. R07658 (MNXR5228_i), EC 1.1.1.305
   NAD(+) + UDP-alpha-D-glucuronate(3-) <-> NADH(2-) + CO(2) + UDP-beta-L-threo-pentopyranos-4-ulose(2-)  (intracellular)
   Genes: t0564 or MetaCyc_GH9O_680_MONOMER

12. R07659 (MNXR32552_i), EC 2.6.1.87
   UDP-4-amino-4-deoxy-beta-L-arabinose + 2-oxoglutarate <-> UDP-beta-L-threo-pentopyranos-4-ulose(2-) + L-glutamate  (intracellular)
   Genes: t0566 or MetaCyc_GH9O_682_MONOMER

13. L-glutamine:D-fructose-6-phosphate isomerase (deaminating) (MNXR37162_i), EC 2.6.1.16
   L-glutamine zwitterion + beta-D-fructofuranose 6-phosphate(2-) <-> 2-ammonio-2-deoxy-D-glucopyranose 6-phosphate(1-) + L-glutamate  (intracellular)
   Genes: t3658 or t1699 or t2191 or MetaCyc_GH9O_4792_MONOMER

14. D-glucosamine-6-phosphate aminohydrolase (ketol isomerizing) (MNXR37125_i), EC 3.5.99.6
   H2O + 2-ammonio-2-deoxy-D-glucopyranose 6-phosphate(1-) <-> NH4(+) + beta-D-fructofuranose 6-phosphate(2-)  (intracellular)
   Genes: t2191 or t1699 or t3658 or MetaCyc_GH9O_2855_MONOMER

15. alpha-D-Glucose 6-phosphate ketol-isomerase (MNXR35757_i), EC 5.3.1.9
   beta-D-fructofuranose 6-phosphate(2-) <-> alpha-D-glucose 6-phosphate(2-)  (intracellular)
   Genes: t4127 or MetaCyc_GH9O_5189_MONOMER

16. Protein-N(pai)-phosphohistidine:sugar N(pai)-phosphotransferase (MNXR15133_i), EC 2.7.1.69
   2 H(+) + alpha-D-glucose 6-phosphate(2-) + Protein histidine <-> D-glucopyranose + Protein N(pi)-phospho-L-histidine  (intracellular)
   Genes: t0424 or t1717

17. Protein-N(pai)-phosphohistidine:sugar N(pai)-phosphotransferase (MNXR15097_i), EC 2.7.1.69
   2 H(+) + D-mannopyranose 6-phosphate(2-) + Protein histidine <-> D-mannopyranose + Protein N(pi)-phospho-L-histidine  (intracellular)
   Genes: t1046 or t1047 or t1048 or t3746 or t3747 or t3748 or t3749

18. Protein-N(pai)-phosphohistidine:sugar N(pai)-phosphotransferase (MNXR18215_i), EC 2.7.1.69
   2 H(+) + N-acetyl-beta-muramate 6-phosphate + Protein histidine <-> N-acetylmuramate + Protein N(pi)-phospho-L-histidine  (intracellular)
   Genes: t0424

19. Protein-N(pai)-phosphohistidine:sugar N(pai)-phosphotransferase (MNXR15961_i), EC 2.7.1.69
   2 H(+) + N-acetyl-D-glucosamine 6-phosphate + Protein histidine <-> N-acetyl-D-glucosamine + Protein N(pi)-phospho-L-histidine  (intracellular)
   Genes: t2190

20. D-Mannitol:NAD+ 2-oxidoreductase (MNXR376_i), EC 2.7.1.59
   H(+) + N-acetyl-D-glucosamine 6-phosphate + ADP <-> N-acetyl-D-glucosamine + ATP  (intracellular)
   Genes: t1700

21. chitobiose N-acetylglucosaminohydrolase (MNXR5635_i), EC 3.2.1.52
   N,N'-diacetylchitobiose + H2O <-> 2 N-acetyl-D-glucosamine  (intracellular)
   Genes: t1711 or MetaCyc_GH9O_2310_MONOMER

22. ATP:D-mannose 6-phosphotransferase (MNXR2949_i), EC 2.7.1.1, 2.7.1.7
   H(+) + D-mannopyranose 6-phosphate(2-) + ADP <-> D-mannopyranose + ATP  (intracellular)
   Genes: t1046 or t1047 or t1048 or t3746 or t3747 or t3748 or t3749

23. alpha-D-Glucose 1-phosphate 1,6-phosphomutase (MNXR34277_i), EC 5.4.2.10, 5.4.2.2, 5.4.2.5, 5.4.2.6, 5.4.2.8
   alpha-D-glucose 6-phosphate(2-) <-> alpha-D-glucose 1-phosphate(2-)  (intracellular)
   Genes: t2177 or MetaCyc_GH9O_2836_MONOMER

24. UTP:alpha-D-glucose-1-phosphate uridylyltransferase (MNXR37123_i), EC 2.7.7.9
   H(+) + diphosphate(3-) + UDP-D-glucose(2-) <-> H(+) + UTP (3-) + alpha-D-glucose 1-phosphate(2-)  (intracellular)
   Genes: t0774 or t1663 or MetaCyc_GH9O_930_MONOMER or MetaCyc_GH9O_1487_MONOMER

25. UDP-glucose:alpha-D-galactose-1-phosphate uridylyltransferase (MNXR56013_i), EC 2.7.7.12
   alpha-D-galactose 1-phosphate(2-) + UDP-D-glucose(2-) <-> alpha-D-glucose 1-phosphate(2-) + UDP-alpha-D-galactose  (intracellular)
   Genes: t2112 or MetaCyc_GH9O_2743_MONOMER

26. CTP:alpha-D-glucose-1-phosphate cytidylyltransferase (MNXR33817_i), EC 2.7.7.33
   H(+) + diphosphate(3-) + CDP-D-glucose(2-) <-> H(+) + CTP(3-) + alpha-D-glucose 1-phosphate(2-)  (intracellular)
   Genes: t0780

27. ATP:alpha-D-glucose-1-phosphate adenylyltransferase (MNXR33815_i), EC 2.7.7.27
   H(+) + ATP + alpha-D-glucose 1-phosphate(2-) <-> diphosphate(3-) + ADP-D-glucose  (intracellular)
   Genes: t3984 or MetaCyc_GH9O_4380_MONOMER

28. GTP:alpha-D-mannose-1-phosphate guanylyltransferase (MNXR3412_i), EC 2.7.7.13
   H(+) + GTP + alpha-D-mannose 1-phosphate(2-) <-> diphosphate(3-) + GDP-alpha-D-mannose  (intracellular)
   Genes: t0767 or t0789 or MetaCyc_GH9O_923_MONOMER

29. GDP-mannose 4,6-hydro-lyase (GDP-4-dehydro-6-deoxy-D-mannose-forming) (MNXR2783_i), EC 4.2.1.47
   H2O + GDP-4-dehydro-6-deoxy-alpha-D-mannose(2-) <-> GDP-alpha-D-mannose  (intracellular)
   Genes: t0763

30. GDP:D-mannose-1-phosphate guanylyltransferase (MNXR55693_i), EC 2.7.7.22
   H(+) + GDP-alpha-D-mannose + phosphate <-> H(+) + GDP(2-) + alpha-D-mannose 1-phosphate(2-)  (intracellular)
   Genes: t0767 or t0789

31. D-mannose 6-phosphate 1,6-phosphomutase (MNXR4351_i), EC 5.4.2.8
   alpha-D-mannose 1-phosphate(2-) <-> D-mannopyranose 6-phosphate(2-)  (intracellular)
   Genes: t0768 or t0790 or MetaCyc_GH9O_924_MONOMER

32. D-mannose-6-phosphate aldose-ketose-isomerase (MNXR35641_i), EC 5.3.1.8
   beta-D-fructofuranose 6-phosphate(2-) <-> D-mannopyranose 6-phosphate(2-)  (intracellular)
   Genes: t1335 or MetaCyc_GH9O_1849_MONOMER

33. UTP:N-acetyl-alpha-D-glucosamine-1-phosphate uridylyltransferase (MNXR5200_i), EC 2.7.7.23
   H(+) + diphosphate(3-) + UDP-N-acetyl-alpha-D-glucosamine(2-) <-> H(+) + UTP (3-) + N-acetyl-alpha-D-glucosamine 1-phosphate(2-)  (intracellular)
   Genes: t3657 or MetaCyc_GH9O_4793_MONOMER

34. Acetyl-CoA:D-glucosamine-1-phosphate N-acetyltransferase (MNXR2417_i), EC 2.3.1.157
   H(+) + CoA + N-acetyl-alpha-D-glucosamine 1-phosphate(2-) <-> acetyl-CoA(4-) + alpha-D-glucosamine 1-phosphate(1-)  (intracellular)
   Genes: t3657 or MetaCyc_GH9O_4793_MONOMER

35. acetyl-CoA:D-glucosamine-6-phosphate N-acetyltransferase (MNXR375_i), EC 2.3.1.4
   H(+) + CoA + N-acetyl-D-glucosamine 6-phosphate <-> acetyl-CoA(4-) + 2-ammonio-2-deoxy-D-glucopyranose 6-phosphate(1-)  (intracellular)
   Genes: t2192

36. N-Acetyl-D-glucosamine-6-phosphate amidohydrolase (MNXR542_i), EC 3.5.1.25
   H2O + N-acetyl-D-glucosamine 6-phosphate <-> acetate + 2-ammonio-2-deoxy-D-glucopyranose 6-phosphate(1-)  (intracellular)
   Genes: t2192 or MetaCyc_GH9O_2856_MONOMER

37. D-Glucosamine 1-phosphate 1,6-phosphomutase (MNXR4183_i), EC 5.4.2.10, 5.4.2.2
   alpha-D-glucosamine 1-phosphate(1-) <-> 2-ammonio-2-deoxy-D-glucopyranose 6-phosphate(1-)  (intracellular)
   Genes: t3211 or MetaCyc_GH9O_4098_MONOMER

38. UTP:alpha-D-galactose-1-phosphate uridylyltransferase (MNXR55540_i), EC 2.7.7.10
   H(+) + diphosphate(3-) + UDP-alpha-D-galactose <-> H(+) + UTP (3-) + alpha-D-galactose 1-phosphate(2-)  (intracellular)
   Genes: t2112 or MetaCyc_GH9O_2743_MONOMER

39. ATP:D-galactose 1-phosphotransferase (MNXR32659_i), EC 2.7.1.6
   H(+) + alpha-D-galactose 1-phosphate(2-) + ADP <-> ATP + D-galactopyranose  (intracellular)
   Genes: t2113

40. UDP-glucose 4-epimerase (MNXR55998_i), EC 5.1.3.2
   UDP-D-glucose(2-) <-> UDP-alpha-D-galactose  (intracellular)
   Genes: t2111 or MetaCyc_GH9O_2742_MONOMER

41. ATP:alpha-D-glucose 6-phosphotransferase (MNXR14890_i), EC 2.7.1.1, 2.7.1.2
   H(+) + alpha-D-glucose 6-phosphate(2-) + ADP <-> ATP + alpha-D-glucose  (intracellular)
   Genes: t0454

42. Polyphosphate:D-glucose 6-phosphotransferase (MNXR14977_i), EC 2.7.1.63
   an oligophosphate + alpha-D-glucose <-> an oligophosphate + alpha-D-glucose 6-phosphate(2-)  (intracellular)
   Genes: t0454

43. ATP:D-fructose 6-phosphotransferase (MNXR35952_i), EC 2.7.1.1, 2.7.1.4
   H(+) + ADP + beta-D-fructofuranose 6-phosphate(2-) <-> beta-D-fructofuranose + ATP  (intracellular)
   Genes: t2471 or t3552

44. UDP-N-acetyl-D-glucosamine 2-epimerase (MNXR55977_i), EC 3.2.1.-, 3.2.1.183, 5.1.3.14
   H2O + UDP-N-acetyl-alpha-D-glucosamine(2-) <-> H(+) + UDP + N-acetyl-alpha-D-mannosamine  (intracellular)
   Genes: t3377

45. ATP:N-acyl-D-mannosamine 6-phosphotransferase (MNXR55039_i), EC 2.7.1.59, 2.7.1.60
   H(+) + N-acetyl-D-mannosamine-6-phosphate + ADP <-> ATP + N-acetyl-alpha-D-mannosamine  (intracellular)
   Genes: t3253

46. D-Mannitol:NAD+ 2-oxidoreductase (MNXR54958_i), EC 4.1.3.3
   pyruvate + N-acetyl-alpha-D-mannosamine <-> N-acetylneuraminate  (intracellular)
   Genes: t3256

47. R07660 (MNXR5267_i), EC 2.1.2.13
   H(+) + UDP-4-deoxy-4-formamido-beta-L-arabinose + (6S)-5,6,7,8-tetrahydrofolate <-> UDP-4-amino-4-deoxy-beta-L-arabinose + 10-formyltetrahydrofolate(2-)  (intracellular)
   Genes: t0564 or MetaCyc_GH9O_680_MONOMER

48. UDP-4-deoxy-4-formamido-L-arabinose:undecaprenyl-phosphate 4-deoxy-4-formamido-L-arabinosyltransferase (MNXR57352_i), EC 2.4.2.-, 2.7.8.30, 2.7.8.-
   UDP-4-deoxy-4-formamido-beta-L-arabinose + ditrans,octacis-undecaprenyl phosphate <-> 4-deoxy-4-formamido-alpha-L-arabinopyranosyl di-trans,octa-cis-undecaprenyl phosphate + UDP  (intracellular)
   Genes: t0565

49. UDP-N-acetyl-D-glucosamine 2-epimerase (MNXR55976_i), EC 5.1.3.14
   UDP-N-acetyl-alpha-D-glucosamine(2-) <-> UDP-N-acetyl-alpha-D-mannosamine  (intracellular)
   Genes: t3377 or MetaCyc_GH9O_4855_MONOMER

50. UDP-N-acetyl-D-glucosamine 4-epimerase (MNXR55978_i), EC 5.1.3.2, 5.1.3.7
   UDP-N-acetyl-alpha-D-glucosamine(2-) <-> UDP-N-acetyl-alpha-D-galactosamine  (intracellular)
   Genes: t4351

51. Phosphoenolpyruvate:UDP-N-acetyl-D-glucosamine 1-carboxyvinyl-transferase (MNXR55980_i), EC 2.5.1.7
   UDP-N-acetyl-alpha-D-glucosamine(2-) + phosphoenolpyruvate <-> UDP-N-acetyl-3-O-(1-carboxylatovinyl)-alpha-D-glucosamine + phosphate  (intracellular)
   Genes: t3224 or MetaCyc_GH9O_4114_MONOMER

52. N-Acetyl-D-glucosamine 6-phosphate 2-epimerase (MNXR55038_i), EC 5.1.3.9
   N-acetyl-D-glucosamine 6-phosphate <-> N-acetyl-D-mannosamine-6-phosphate  (intracellular)
   Genes: t1791 or MetaCyc_GH9O_2408_MONOMER or MetaCyc_GH9O_4151_MONOMER

53. N-acetylmuramate 6-phosphate hydro-lyase (N-acetyl-D-glucosamine 6-phosphate forming) (MNXR393_i), EC 4.2.1.126
   (R)-lactate + N-acetyl-D-glucosamine 6-phosphate <-> N-acetyl-beta-muramate 6-phosphate + H2O  (intracellular)
   Genes: t0286 or MetaCyc_GH9O_353_MONOMER

54. CDPglucose 4,6-hydro-lyase (MNXR15051_i), EC 4.2.1.45
   CDP-4-dehydro-6-deoxy-D-glucose(2-) + H2O <-> CDP-D-glucose(2-)  (intracellular)
   Genes: t0781

Genes: t0424, t1717, t4127, MetaCyc_GH9O_5189_MONOMER, t2177, MetaCyc_GH9O_2836_MONOMER, t0454, t0774, t1663, MetaCyc_GH9O_930_MONOMER, MetaCyc_GH9O_1487_MONOMER, t0793, t1046, t1047, t1048, t3746, t3747, t3748, t3749, t2471, t3552, t1335, MetaCyc_GH9O_1849_MONOMER, t0768, t0790, MetaCyc_GH9O_924_MONOMER, t0765, t0763, t0767, t0789, MetaCyc_GH9O_923_MONOMER, t2111, MetaCyc_GH9O_2742_MONOMER, t2112, MetaCyc_GH9O_2743_MONOMER, t2113, t3658, t1699, t2191, MetaCyc_GH9O_4792_MONOMER, t0780, t3984, MetaCyc_GH9O_4380_MONOMER, t1700, t3657, MetaCyc_GH9O_4793_MONOMER, t3377, t3253, MetaCyc_GH9O_2855_MONOMER, t2192, MetaCyc_GH9O_2856_MONOMER, t3211, MetaCyc_GH9O_4098_MONOMER, t0566, MetaCyc_GH9O_682_MONOMER, t0564, MetaCyc_GH9O_680_MONOMER, t0565, MetaCyc_GH9O_4855_MONOMER, t3376, t4351, t3224, MetaCyc_GH9O_4114_MONOMER, t3489, MetaCyc_GH9O_5114_MONOMER, t1791, MetaCyc_GH9O_2408_MONOMER, MetaCyc_GH9O_4151_MONOMER, t0286, MetaCyc_GH9O_353_MONOMER, t0784, t1711, MetaCyc_GH9O_2310_MONOMER, t3256, t0783, t2190, t0781, t4352, t0779, t0782